One subsystem of Pelethosoma_sp944332155_corn_gapFilled_adapted (ParkinsonLab/Chicken_microbiome), a genome-scale metabolic model of an organism or community that the file does not name: 5 reactions and 2 genes.

1. 3-oxoadipate:NAD+ oxidoreductase, EC 1.3.1.32
   H+ + NADH + Maleylacetate => NAD + 3-Oxoadipate  (cytosol)
   Genes: k141_42_3164_1737

2. 3-oxoadipate:NADP+ oxidoreductase, EC 1.3.1.32
   H+ + NADPH + Maleylacetate => NADP + 3-Oxoadipate  (cytosol)
   Genes: k141_42_3164_1737

3. vanillin:NAD oxidoreductase, EC 1.2.1.67
   H2O + NAD + Vanillin => 2 H+ + NADH + Vanillate  (cytosol)
   Genes: k141_42_3194_1758

4. Vanillin: NAD oxidoreductase (34dhbald), EC 1.2.1.67
   H2O + NAD + Protocatechualdehyde <=> H+ + NADH + Protocatechuate  (cytosol)
   Genes: k141_42_3194_1758

5. maleylacetate reductase, EC 1.3.1.32
   H+ + NADH + 5-Methylmaleylacetate => NAD + 2-Methyl-3-oxoadipate  (cytosol)
   Genes: k141_42_3164_1737

Subsystem: pinoresinol degradation